NAD metabolism in Staphylococcus aureus subsp aureus CIG547
Subsystem of AGORA2 Staphylococcus aureus subsp aureus CIG547, a genome-scale metabolic model of Staphylococcus aureus subsp aureus CIG547, version 2.01. It holds 10 reactions and 9 genes.

1. NAD Kinase (NADK), EC 2.7.1.23
   ATP + NAD+ → ADP + H+ + NADP+  (cytosol)
   Genes: DH50_RS12135

2. NAD kinase (dTTP) (NADK2), EC 2.7.1.23
   dTTP + NAD+ → dTDP + H+ + NADP+  (cytosol)
   Genes: DH50_RS12135

3. Purine-Nucleoside Phosphorylase (PNP), EC 2.4.2.-, 2.4.2.1
   phosphate + N-Ribosylnicotinamide ⇌ H+ + Nicotinamide + alpha-D-Ribose 1-phosphate  (cytosol)
   Genes: DH50_RS17565 or DH50_RS07850

4. nicotinamidase (NNAM), EC 3.5.1.19
   H2O + Nicotinamide → Nicotinate + Ammonium  (cytosol)
   Genes: DH50_RS16845

5. NAPRTase (NAPRT), EC 2.4.2.11
   H+ + Nicotinate + 5-Phospho-alpha-D-ribose 1-diphosphate → Nicotinate D-ribonucleotide + Diphosphate  (cytosol)
   Genes: DH50_RS16820

6. Nicotinate-Nucleotide Adenylyltransferase (NNATr), EC 2.7.7.1, 2.7.7.18
   ATP + H+ + Nicotinate D-ribonucleotide → Deamino-NAD+ + Diphosphate  (cytosol)
   Genes: 931442.3.2201_4.peg

7. NAD synthase (nh3) (NADS1), EC 6.3.1.5, 6.3.5.1
   ATP + Deamino-NAD+ + Ammonium → AMP + H+ + NAD+ + Diphosphate  (cytosol)
   Genes: 931442.3.2535.peg

8. Nicotinate-nucleotide dimethylbenzimidazole phosphoribosyltransferase (NNDMBRT), EC 2.4.2.21
   5,6-Dimethylbenzimidazole + Nicotinate D-ribonucleotide → N1-(5-Phospho-alpha-D-ribosyl)-5,6-dimethylbenzimidazole + H+ + Nicotinate  (cytosol)

9. nucleotide phosphatase (NP1_r), EC 2.4.2.1
   H+ + Nicotinate + alpha-D-Ribose 1-phosphate ⇌ Nicotinate D-ribonucleoside + phosphate  (cytosol)
   Genes: DH50_RS07850 or DH50_RS17565

10. Nicotinate D-Ribonucleotide Phosphohydrolase (NT5C), EC 3.1.3.-, 3.1.3.5
   H2O + Nicotinate D-ribonucleotide → Nicotinate D-ribonucleoside + phosphate  (cytosol)
   Genes: DH50_RS07100 or DH50_RS17870

Genes: DH50_RS12135, 931442.3.2535.peg, DH50_RS16820, DH50_RS16845, 931442.3.2201_4.peg, DH50_RS07850, DH50_RS17565, DH50_RS07100, DH50_RS17870